Path2Models BMID000000141870: Retinol metabolism
Organism: Bacillus cellulosilyticus (strain ATCC 21833 / DSM 2522 / FERM P-1141 / JCM 9156 / N-4)
3 reactions and 3 genes.
The model assigns no subsystems; reactions are grouped by the KEGG pathway of their KEGG reaction, so a group may be only a fragment of its pathway. Arrows are two-way because the pipeline did not curate directions.

1. retinol:NAD+ oxidoreductase (MNXR4592_i), EC 1.1.1.1, 1.1.1.105
   H(+) + NADH(2-) + retinal <-> all-trans-retinol + NAD(+)  (intracellular)
   Genes: Bcell_3340
   KEGG R02124

2. retinol: NADP+ oxidoreductase (MNXR4593_i), EC 1.1.1.-, 1.1.1.105, 1.1.1.300
   H(+) + retinal + NADPH <-> all-trans-retinol + NADP(+)  (intracellular)
   Genes: Bcell_3340
   KEGG R08379

3. retinyl-palmitate palmitohydrolase (MNXR6164_i), EC 3.1.1.-, 3.1.1.1, 3.1.1.13, 3.1.1.21, 3.1.1.3, 3.1.1.64
   H2O + all-trans-retinyl palmitate <-> H(+) + palmitate + all-trans-retinol  (intracellular)
   Genes: MetaCyc_GHTT_790_MONOMER or MetaCyc_GHTT_3622_MONOMER
   KEGG R02368

Genes: Bcell_3340, MetaCyc_GHTT_790_MONOMER, MetaCyc_GHTT_3622_MONOMER